One subsystem of AGORA 1.03 Faecalibacterium prausnitzii M21/2, a genome-scale metabolic model of Faecalibacterium prausnitzii M21/2: 8 reactions and 9 genes.

1. 2-Hydroxybutyrate:NAD+ Oxidoreductase, EC 1.1.1.27
   2-Hydroxybutyrate + NAD+ <-> 2-Oxobutanoate + H+ + NADH  (cytosol)
   Genes: g.1374.peg.2630

2. 2-Oxobutanoate formate lyase, EC 2.3.1, 2.3.1.54
   2-Oxobutanoate + CoA -> Formate + Propanoyl-CoA  (cytosol)
   Genes: g.1374.peg.940

3. Phosphate acetyltransferase, EC 2.3.1.222, 2.3.1.8
   phosphate + Propanoyl-CoA -> CoA + Propanoyl phosphate  (cytosol)
   Genes: g.1374.peg.1039

4. Propionate kinase, EC 2.7.2.15
   ADP + Propanoyl phosphate <-> ATP + propionate  (cytosol)
   Genes: g.1374.peg.2262

5. S 2 Methyl 3 oxopropanoyl CoA pyruvate carboxyltransferase
   (S)-methylmalonyl-CoA(5-) + pyruvate <-> Oxaloacetate + Propanoyl-CoA  (cytosol)
   Genes: g.1374.peg.1199 or g.1374.peg.1125

6. Malonyl CoA pyruvate carboxytransferase
   Malonyl-CoA + pyruvate <-> Acetyl-CoA + Oxaloacetate  (cytosol)
   Genes: g.1374.peg.1199 or g.1374.peg.1125

7. Acetoacetyl Coenzyme A:Acetate Coa-Transferase, EC 6.2.1.16
   acetoacetate + ATP + CoA -> Acetoacetyl-CoA + AMP + Diphosphate  (cytosol)
   Genes: unknown gene and (g.1374.peg.1166 or g.1374.peg.988)

8. 3-Oxopropanoate:NADP+ oxidoreductase (decarboxylating, CoA-acetylating)
   CoA + 3-oxopropanoate + NADP+ <-> H+ + Malonyl-CoA + NADPH  (cytosol)
   Genes: g.1374.peg.1521

Genes: g.1374.peg.2630, g.1374.peg.1166, g.1374.peg.988, g.1374.peg.1199, g.1374.peg.1125, g.1374.peg.1521, g.1374.peg.940, g.1374.peg.2262, g.1374.peg.1039

Subsystem: Propanoate metabolism